Gut microbiome atlas model msp_1344c: Butanoate metabolism
Organism: Bacteroides acidifaciens (metagenomic species pangenome msp_1344c)
7 reactions.
The model file names no subsystems; reactions are grouped by the subsystem or pathway that their identifiers have in BiGG, VMH, KEGG or MetaCyc, so a group may be only a fragment of its pathway.

reaction | equation | compartment | EC | gene rule | PMID
Butanoyl-CoA:orthophosphate butanoyltransferase | Phosphate + H+ + Butyryl-CoA <=> CoA + Butanoylphosphate | cytosol | 2.3.1.19 | - | -
ATP:butyrate 1-phosphotransferase | ADP + Butanoylphosphate => ATP + H+ + Butyrate | cytosol | 2.7.2.7 | - | -
4-Hydroxybutanoate:NAD+ oxidoreductase | NADH + H+ + 4-Oxobutanoate => NAD + 4-Hydroxybutanoate | cytosol | 1.1.1.61 | - | -
acetyl-CoA: 4-hydroxybutanoate CoA transferase | Acetyl-CoA + 4-Hydroxybutanoate <=> Acetate + 4-Hydroxybutyryl-CoA | cytosol | 2.8.3.- | - | -
4-hydroxybutyryl-CoA dehydratase | 4-Hydroxybutyryl-CoA <=> H2O + 3-Butenoyl-CoA | cytosol | 4.2.1.120 | - | -
Vinylacetyl-CoA delta3-delta2-isomerase | 3-Butenoyl-CoA <=> Crotonyl-CoA | cytosol | 5.3.3.3 | - | -
(S,S)-Butane-2,3-diol:NAD+ oxidoreductase | NADH + H+ + ACTN => NAD + (S,S)-2,3-Butanediol | cytosol | 1.1.1.76 | - | -